SRR9275142.asm1 (Gibbons-Lab/2021_microbiome_course_data): Membrane Lipid Metabolism
Organism: an organism or community that the file does not name
33 reactions and 4 genes.
The model file names no subsystems; reactions are grouped by the subsystem or pathway that their identifiers have in BiGG, VMH, KEGG or MetaCyc, so a group may be only a fragment of its pathway.

reaction | equation | compartment | EC | gene rule | PMID
Acetyl-CoA C-acyltransferase (hexanoyl-CoA) (r) | Acetyl-CoA + Hexanoyl-CoA (n-C6:0CoA) <=> 3-Oxooctanoyl-CoA + CoA | cytosol | 2.3.1.9 | - | -
3-hydroxyacyl-CoA dehydrogenase (3-oxooctanoyl-CoA) | 3-Oxooctanoyl-CoA + H+ + NADH <=> (S)-3-Hydroxyoctanoyl-CoA + NAD+ | cytosol | 1.1.1.211, 1.1.1.35 | k141_39_73 | -
3-hydroxyacyl-CoA dehydratase (3-hydroxyoctanoyl-CoA) | (S)-3-Hydroxyoctanoyl-CoA <=> H2O + Trans-Oct-2-enoyl-CoA | cytosol | 4.2.1.17, 4.2.1.74 | k141_39_73 | -
3-hydroxyacyl-CoA dehydrogenase (3-oxooctanoyl-CoA) | (S)-3-Hydroxyoctanoyl-CoA + NAD+ => 3-Oxooctanoyl-CoA + H+ + NADH | cytosol | 1.1.1.211, 1.1.1.35 | k141_39_73 | -
Acetyl-CoA carboxylase | Acetyl-CoA + ATP + Bicarbonate => ADP + H+ + Malonyl CoA + Phosphate | cytosol | 6.4.1.2 | k141_25_6 or k141_25_7 or (k141_25_6 and k141_25_7) | -
Malonyl-CoA-ACP transacylase | Acyl carrier protein + Malonyl CoA <=> CoA + Malonyl-[acyl-carrier protein] | cytosol | 2.3.1.-, 2.3.1.0, 2.3.1.39, 2.3.1.85, 2.3.1.86 | k141_25_8 | -
Acyl-CoA dehydrogenase (decanoyl-CoA) | Decanoyl-CoA (n-C10:0CoA) + FAD <=> Trans-Dec-2-enoyl-CoA + FADH2 | cytosol | 1.3.99.3 | - | -
3-hydroxyacyl-CoA dehydratase (3-hydroxydecanoyl-CoA) | (S)-3-Hydroxydecanoyl-CoA <=> Trans-Dec-2-enoyl-CoA + H2O | cytosol | 4.2.1.17, 4.2.1.74 | k141_39_73 | -
3-cis-2-trans-enoyl-CoA isomerase | Tetradecenoyl-CoA (n-C14:1CoA) <=> Trans-Tetradec-2-enoyl-CoA | cytosol | 5.3.3.8 | k141_39_73 | -
3-hydroxyacyl-CoA dehydratase (3-hydroxytetradecanoyl-CoA) | (S)-3-Hydroxytetradecanoyl-CoA <=> H2O + Trans-Tetradec-2-enoyl-CoA | cytosol | 4.2.1.17, 4.2.1.74 | k141_39_73 | -
3-cis-2-trans-enoyl-CoA isomerase | Hexadecenoyl-CoA (n-C16:1CoA) <=> Trans-Hexadec-2-enoyl-CoA | cytosol | 5.3.3.8 | k141_39_73 | -
3-hydroxyacyl-CoA dehydratase (3-hydroxyhexadecanoyl-CoA) | (S)-3-Hydroxyhexadecanoyl-CoA <=> H2O + Trans-Hexadec-2-enoyl-CoA | cytosol | 4.2.1.17, 4.2.1.74 | k141_39_73 | -
3-cis-2-trans-enoyl-CoA isomerase | Octadecenoyl-CoA (n-C18:1CoA) <=> Trans-Octadec-2-enoyl-CoA | cytosol | 5.3.3.8 | k141_39_73 | -
3-hydroxyacyl-CoA dehydratase (3-hydroxyoctadecanoyl-CoA) | (S)-3-Hydroxyoctadecanoyl-CoA <=> H2O + Trans-Octadec-2-enoyl-CoA | cytosol | 4.2.1.134, 4.2.1.17 | k141_39_73 | -
3-hydroxyacyl-CoA dehydrogenase (3-hydroxyacyl-CoA dehydrogenase (3-oxovaleryl-CoA)) | 3-Ocopentanoyl-CoA + H+ + NADH <=> 3-Hydroxypentoyl-CoA + NAD+ | cytosol | - | k141_39_73 | -
3-hydroxyacyl-CoA dehydratase (3-hydroxypentanoyl-CoA) | 3-Hydroxypentoyl-CoA <=> H2O + Pent-2-enoyl-CoA | cytosol | - | k141_39_73 | -
3-hydroxyacyl-CoA dehydratase (3-hydroxybutanoyl-CoA) | (S)-3-Hydroxybutanoyl-CoA <=> Crotonoyl-CoA + H2O | cytosol | 4.2.1.150, 4.2.1.17, 4.2.1.55 | k141_39_73 | -
3-hydroxyacyl-CoA dehydratase (3-hydroxyhexanoyl-CoA) | (S)-3-Hydroxyhexanoyl-CoA <=> H2O + Trans-Hex-2-enoyl-CoA | cytosol | 4.2.1.17, 4.2.1.74 | k141_39_73 | -
3-hydroxyacyl-CoA dehydratase (3-hydroxydodecanoyl-CoA) | (S)-3-Hydroxydodecanoyl-CoA <=> Trans-Dodec-2-enoyl-CoA + H2O | cytosol | 4.2.1.17, 4.2.1.74 | k141_39_73 | -
3-hydroxyacyl-CoA dehydrogenase (acetoacetyl-CoA) | Acetoacetyl-CoA + H+ + NADH <=> (S)-3-Hydroxybutanoyl-CoA + NAD+ | cytosol | 1.1.1.35 | k141_39_73 | -
3-hydroxyacyl-CoA dehydrogenase (acetoacetyl-CoA) | (S)-3-Hydroxybutanoyl-CoA + NAD+ => Acetoacetyl-CoA + H+ + NADH | cytosol | 1.1.1.35 | k141_39_73 | -
3-hydroxyacyl-CoA dehydrogenase (3-oxohexanoyl-CoA) | 3-Oxohexanoyl-CoA + H+ + NADH <=> (S)-3-Hydroxyhexanoyl-CoA + NAD+ | cytosol | 1.1.1.211, 1.1.1.35 | k141_39_73 | -
3-hydroxyacyl-CoA dehydrogenase (3-oxohexanoyl-CoA) | (S)-3-Hydroxyhexanoyl-CoA + NAD+ => 3-Oxohexanoyl-CoA + H+ + NADH | cytosol | 1.1.1.211, 1.1.1.35 | k141_39_73 | -
3-hydroxyacyl-CoA dehydrogenase (3-oxodecanoyl-CoA) | 3-Oxodecanoyl-CoA + H+ + NADH <=> (S)-3-Hydroxydecanoyl-CoA + NAD+ | cytosol | 1.1.1.211, 1.1.1.35 | k141_39_73 | -
3-hydroxyacyl-CoA dehydrogenase (3-oxodecanoyl-CoA) | (S)-3-Hydroxydecanoyl-CoA + NAD+ => 3-Oxodecanoyl-CoA + H+ + NADH | cytosol | 1.1.1.211, 1.1.1.35 | k141_39_73 | -
3-hydroxyacyl-CoA dehydrogenase (3-oxododecanoyl-CoA) | 3-Oxododecanoyl-CoA + H+ + NADH <=> (S)-3-Hydroxydodecanoyl-CoA + NAD+ | cytosol | 1.1.1.211, 1.1.1.35 | k141_39_73 | -
3-hydroxyacyl-CoA dehydrogenase (3-oxododecanoyl-CoA) | (S)-3-Hydroxydodecanoyl-CoA + NAD+ => 3-Oxododecanoyl-CoA + H+ + NADH | cytosol | 1.1.1.211, 1.1.1.35 | k141_39_73 | -
3-hydroxyacyl-CoA dehydrogenase (3-oxotetradecanoyl-CoA) | 3-Oxotetradecanoyl-CoA + H+ + NADH <=> (S)-3-Hydroxytetradecanoyl-CoA + NAD+ | cytosol | 1.1.1.211, 1.1.1.35 | k141_39_73 | -
3-hydroxyacyl-CoA dehydrogenase (3-oxotetradecanoyl-CoA) | (S)-3-Hydroxytetradecanoyl-CoA + NAD+ => 3-Oxotetradecanoyl-CoA + H+ + NADH | cytosol | 1.1.1.211, 1.1.1.35 | k141_39_73 | -
3-hydroxyacyl-CoA dehydrogenase (3-oxohexadecanoyl-CoA) | 3-Oxohexadecanoyl-CoA + H+ + NADH <=> (S)-3-Hydroxyhexadecanoyl-CoA + NAD+ | cytosol | 1.1.1.211, 1.1.1.35 | k141_39_73 | -
3-hydroxyacyl-CoA dehydrogenase (3-oxohexadecanoyl-CoA) | (S)-3-Hydroxyhexadecanoyl-CoA + NAD+ => 3-Oxohexadecanoyl-CoA + H+ + NADH | cytosol | 1.1.1.211, 1.1.1.35 | k141_39_73 | -
3-hydroxyacyl-CoA dehydrogenase (3-oxooctadecanoyl-CoA), peroxisomal | 3-Oxooctadecanoyl-CoA + H+ + NADH <=> (S)-3-Hydroxyoctadecanoyl-CoA + NAD+ | cytosol | 1.1.1.35 | k141_39_73 | -
3-hydroxyacyl-CoA dehydrogenase (3-oxooctadecanoyl-CoA) | (S)-3-Hydroxyoctadecanoyl-CoA + NAD+ => 3-Oxooctadecanoyl-CoA + H+ + NADH | cytosol | 1.1.1.35 | k141_39_73 | -

Genes: k141_25_6, k141_25_7, k141_39_73, k141_25_8